# DNA replication - Chlamydia trachomatis RC-J/971
KEGG pathway cttj03030
Organism: Chlamydia trachomatis RC-J/971 (Prokaryotes > Bacteria > Chlamydiota > Chlamydia)
Projected from a reference pathway through KEGG orthologs, so not all of it need apply to this organism.
Class: Genetic Information Processing > Replication and repair

## Genes
* CTRC971_02825: DNA polymerase III subunit epsilon [K02342; EC 2.7.7.7]
* CTRC971_01340: DNA polymerase III subunit epsilon [K02342; EC 2.7.7.7]
* dnaE (CTRC971_02870): DNA polymerase III subunit alpha [K02337; EC 2.7.7.7]
* CTRC971_00965: DNA polymerase III subunit delta' [K02343; EC 2.7.7.7]
* CTRC971_01720: DNA polymerase III subunits gamma and tau [K02343; EC 2.7.7.7]
* CTRC971_00255: hypothetical protein [K02340; EC 2.7.7.7]
* CTRC971_00405: DNA polymerase III subunit beta [K02338; EC 2.7.7.7]
* CTRC971_02630: replicative DNA helicase [K02314; EC 5.6.2.3]
* dnaG (CTRC971_04215): DNA primase [K02316; EC 2.7.7.101]
* CTRC971_00235: single-stranded DNA-binding protein [K03111]
* rnhB (CTRC971_00160): ribonuclease HII [K03470; EC 3.1.26.4]
* CTRC971_00050: ribonuclease HIII [K03471; EC 3.1.26.4]
* ligA (CTRC971_00770): NAD-dependent DNA ligase LigA [K01972; EC 6.5.1.2]
